One subsystem of model_Lplantarum_diamond_sampler (BioSystemsUM/merlinv4_paper), a genome-scale metabolic model of Lactiplantibacillus plantarum WCFS1: 18 reactions and 23 genes.

- Orthophosphate + Starch ⇌ D-Glucose 1-phosphate + Amylose in the inside. Starch + Orthophosphate <=> Amylose + D-Glucose 1-phosphate (EC 2.4.1.1), encoded by lp_0024. KEGG R02111.
- D-Glucose 1-phosphate + UTP ⇌ Diphosphate + UDP-glucose in the inside. UTP + D-Glucose 1-phosphate <=> Diphosphate + UDP-glucose (EC 2.7.7.64, 2.7.7.9), encoded by lp_0757. KEGG R00289.
- D-Glucose 1-phosphate + ATP ⇌ Diphosphate + ADP-glucose in the inside. ATP + D-Glucose 1-phosphate <=> Diphosphate + ADP-glucose (EC 2.7.7.27), encoded by lp_0021. KEGG R00948.
- D-Glucose 1-phosphate ⇌ D-Glucose 6-phosphate in the inside. D-Glucose 1-phosphate <=> D-Glucose 6-phosphate (EC 5.4.2.2, 5.4.2.5), encoded by lp_0764. KEGG R08639.
- ATP + D-Glucose ⇌ D-Glucose 6-phosphate + ADP in the inside. ATP + D-Glucose <=> ADP + D-Glucose 6-phosphate (EC 2.7.1.2, 2.7.1.1), encoded by lp_1573. KEGG R00299.
- D-Glucose 6-phosphate ⇌ D-Fructose 6-phosphate in the inside. D-Glucose 6-phosphate <=> D-Fructose 6-phosphate (EC 5.3.1.9), encoded by lp_2502. KEGG R00771.
- ATP + D-Fructose ⇌ ADP + D-Fructose 6-phosphate in the inside. ATP + D-Fructose <=> ADP + D-Fructose 6-phosphate (EC 2.7.1.1, 2.7.1.4), encoded by lp_3637 or lp_0184. KEGG R00760.
- H2O + alpha,alpha'-Trehalose 6-phosphate ⇌ D-Glucose 6-phosphate + D-Glucose in the inside. H2O + alpha,alpha'-Trehalose 6-phosphate <=> D-Glucose + D-Glucose 6-phosphate (EC 3.2.1.93, 3.2.1.122), encoded by lp_0263. KEGG R00837.
- alpha,alpha-Trehalose + Orthophosphate ⇌ beta-D-Glucose 1-phosphate + D-Glucose in the inside. alpha,alpha-Trehalose + Orthophosphate <=> D-Glucose + beta-D-Glucose 1-phosphate (EC 2.4.1.64), encoded by lp_3530. KEGG R02727.
- Maltose + Orthophosphate ⇌ beta-D-Glucose 1-phosphate + D-Glucose in the inside. Maltose + Orthophosphate <=> D-Glucose + beta-D-Glucose 1-phosphate (EC 2.4.1.8), encoded by lp_1730 or lp_0181. KEGG R01555.
- H2O + 6-Phospho-beta-D-glucosyl-(1,4)-D-glucose ⇌ D-Glucose 6-phosphate + D-Glucose in the inside. 6-Phospho-beta-D-glucosyl-(1,4)-D-glucose + H2O <=> D-Glucose + D-Glucose 6-phosphate (EC 3.2.1.86), encoded by lp_0440. KEGG R00839.
- H2O + Sucrose ⇌ D-Glucose + D-Fructose in the inside. Sucrose + H2O <=> D-Fructose + D-Glucose (EC 3.2.1.26, 3.2.1.20, 3.2.1.10, 3.2.1.48), encoded by lp_0174 or lp_0187 or lp_3627 or lp_3220 or lp_0189 or lp_3534 or lp_0193. KEGG R00801.
- H2O + Isomaltose ⇌ alpha-D-Glucose + D-Glucose in the inside. Isomaltose + H2O <=> alpha-D-Glucose + D-Glucose (EC 3.2.1.10), encoded by lp_3220 or lp_0189 or lp_0193 or lp_0174. KEGG R01718.
- H2O + Maltose ⇌ 2 D-Glucose in the inside. Maltose + H2O <=> 2 D-Glucose (EC 3.2.1.20), encoded by lp_3534 or lp_3627. KEGG R00028.
- H2O + Sucrose 6-phosphate ⇌ D-Glucose 6-phosphate + D-Fructose in the inside. Sucrose 6-phosphate + H2O <=> D-Fructose + D-Glucose 6-phosphate (EC 3.2.1.26), encoded by lp_0187. KEGG R03921.
- beta-D-Glucose 1-phosphate ⇌ D-Glucose 6-phosphate in the inside. beta-D-Glucose 1-phosphate <=> D-Glucose 6-phosphate (EC 5.4.2.6), encoded by lp_0066 or lp_0027. KEGG R11310.
- H2O + Maltodextrin ⇌ Maltose in the inside. Maltodextrin + H2O <=> Maltose (EC 3.2.1.133, 3.2.1.2, 3.2.1.1), encoded by lp_0179. KEGG R11262.
- Starch ⇌ Dextrin + Maltose in the inside. Starch <=> Dextrin + Maltose (EC 3.2.1.133, 3.2.1.2, 3.2.1.1), encoded by lp_0179. KEGG R02112.

Subsystem: Starch and sucrose metabolism